OptFlux repository model iTH366: Transport lipid
Organism: an organism that the file does not name
12 reactions.

1. PTD1INOt
   phosphatidyl 1D myo inositol [cytosol] <=> phosphatidyl 1D myo inositol [extraorganism]

2. Cholesterol efflux (ATP depedent) (CHSTEROLt)
   ATP_C10H12N5O13P3 [cytosol] + holesterol_C27H46O [cytosol] + H2O_H2O [cytosol] => ADP_C10H12N5O10P2 [cytosol] + holesterol_C27H46O [extraorganism] + H_H [cytosol] + Phosphate_HO4P [cytosol]

3. PCt
   ATP_C10H12N5O13P3 [cytosol] + H2O_H2O [cytosol] + Phosphatidylcholine_C4040H7844N100O800P100 [cytosol] <=> ADP_C10H12N5O10P2 [cytosol] + H_H [cytosol] + Phosphatidylcholine_C4040H7844N100O800P100 [extraorganism] + Phosphate_HO4P [cytosol]

4. INSTt2r
   H_H [extraorganism] + myo Inositol [extraorganism] <=> H_H [cytosol] + myo Inositol [cytosol]

5. HDCAtr
   Hexadecanoate n C160 [extraorganism] <=> Hexadecanoate n C160 [cytosol]

6. HDCEAtr
   Hexadecenoate n C161 [extraorganism] <=> Hexadecenoate n C161 [cytosol]

7. Fatty acid transport via diffusion (HEXCt)
   hexacosanoate n C260 [extraorganism] <=> hexacosanoate n C260 [cytosol]

8. OCDCAtr
   octadecanoate n C180 [extraorganism] <=> octadecanoate n C180 [cytosol]

9. OCDCEAtr
   octadecenoate n C181 [extraorganism] <=> octadecenoate n C181 [cytosol]

10. PEFLIP
   ATP_C10H12N5O13P3 [cytosol] + H2O_H2O [cytosol] + phosphatidylethanolamine_C3740H7244N100O800P100 [extraorganism] => ADP_C10H12N5O10P2 [cytosol] + H_H [cytosol] + phosphatidylethanolamine_C3740H7244N100O800P100 [cytosol] + Phosphate_HO4P [cytosol]

11. Phosphatidylinositol N-acetylglucosaminyltransferase (PIACGT)
   phosphatidylinositol + UDP N acetyl D glucosamine => N-Acetyl-D-glucosaminylphosphatidylinositol_C17H29NO14PFULLRCO2FULLR2CO2 + H_H + UDP_C9H11N2O12P2  (cytosol)

12. XOLEST2te
   cholesterol_ester [extraorganism] <=> cholesterol_ester [cytosol]